Pathway: Sulfur metabolism - Pasteurella multocida subsp. multocida Pm70
KEGG pathway pmu00920
Organism: Pasteurella multocida subsp. multocida Pm70 (Prokaryotes > Bacteria > other Gammaproteobacteria > Pasteurella)
Projected from a reference pathway through KEGG orthologs, so not all of it need apply to this organism.
Class: Metabolism > Energy metabolism

Cysteine biosynthesis, serine => cysteine (module M00021, complete in this genome):
Step 1: L-Serine => O-Acetyl-L-serine. L-Serine + Acetyl-CoA <=> O-Acetyl-L-serine + CoA (R00586, EC 2.3.1.30). Catalysed by serine O-acetyltransferase: cysE (PM1430).
Step 2: O-Acetyl-L-serine + Hydrogen sulfide => L-Cysteine. O-Acetyl-L-serine + Hydrogen sulfide <=> L-Cysteine + Acetate (R00897, EC 2.5.1.47). Catalysed by cysteine synthase: cysK (PM1693).

Further reactions:
- 3'-Phosphoadenylyl sulfate => Adenylyl sulfate. 3'-Phosphoadenylyl sulfate + H2O <=> Adenylyl sulfate + Orthophosphate (R00508, EC 3.1.3.7). Catalysed by 3'(2'), 5'-bisphosphate nucleotidase: cysQ (PM1548).
- O-Succinyl-L-homoserine + Hydrogen sulfide => Succinate + L-Homocysteine. O-Succinyl-L-homoserine + Hydrogen sulfide <=> L-Homocysteine + Succinate (R01288, EC 2.5.1.48). Catalysed by cystathionine gamma-synthase: metB (PM0995).
- Hydrogen sulfide => Polysulfide. n Hydrogen sulfide + n Quinone <=> Polysulfide + n Hydroquinone (R10152, EC 1.8.5.4). Catalysed by sulfide:quinone oxidoreductase: PM1477.
- Dimethyl sulfoxide => Dimethyl sulfide. Dimethyl sulfide + Menaquinone + H2O <=> Dimethyl sulfoxide + Menaquinol (R09501, EC 1.8.5.3). Catalysed by anaerobic dimethyl sulfoxide reductase subunit A: dmsA (PM1754); anaerobic dimethyl sulfoxide reductase subunit B: dmsB (PM1755); anaerobic dimethyl sulfoxide reductase subunit C: dmsC (PM1756).
- Thiosulfate => Sulfite. Thiosulfate + Cyanide ion <=> Sulfite + Thiocyanate (R01931, EC 2.8.1.1). Catalysed by thiosulfate sulfurtransferase: glpE (PM1436).
- Tetrathionate => Thiosulfate. Tetrathionate + 2 e- <=> 2 Thiosulfate (R10150). Catalysed by tetrathionate reductase subunit A: ttrA (PM0721); tetrathionate reductase subunit B: ttrB (PM0723); tetrathionate reductase subunit C: ttrC (PM0722).
- L-Homoserine => O-Succinyl-L-homoserine. Succinyl-CoA + L-Homoserine <=> CoA + O-Succinyl-L-homoserine (R01777, EC 2.3.1.46). Catalysed by homoserine O-acetyltransferase/O-succinyltransferase: met2 (PM0866).

Modules complete in this genome:
- Cysteine biosynthesis, serine => cysteine (M00021)
